One subsystem of SRR22360819_bin.4 (ParkinsonLab/Chicken_microbiome), a genome-scale metabolic model of an organism or community that the file does not name: 53 reactions and 3 genes.

- ATP + CoA + Butyrate -> H+ + AMP + PPi + Butyryl-CoA in the cytosol. Butanoate:CoA ligase (AMP-forming) (EC 6.2.1.2, 6.2.1.3), encoded by k141_83380_3992_2532.
- ATP + CoA + Palmitate -> H+ + AMP + PPi + Palmitoyl-CoA in the cytosol. Palmitate:CoA ligase (AMP-forming) (EC 6.2.1.2, 6.2.1.3), encoded by k141_83380_3992_2532.
- ATP + CoA + fa1 -> AMP + PPi + fa1coa in the cytosol. FACOAL140(ISO) (EC 6.2.1.2, 6.2.1.3), encoded by k141_83380_3992_2532.
- ATP + CoA + fa4 -> AMP + PPi + fa4coa in the cytosol. FACOAL150(anteiso) (EC 6.2.1.2, 6.2.1.3), encoded by k141_83380_3992_2532.
- ATP + CoA + fa3 -> AMP + PPi + fa3coa in the cytosol. FACOAL150(ISO) (EC 6.2.1.2, 6.2.1.3), encoded by k141_83380_3992_2532.
- ATP + CoA + fa6 -> AMP + PPi + fa6coa in the cytosol. FACOAL160(ISO) (EC 6.2.1.2, 6.2.1.3), encoded by k141_83380_3992_2532.
- ATP + CoA + fa12 -> AMP + PPi + fa12coa in the cytosol. FACOAL170(anteiso) (EC 6.2.1.2, 6.2.1.3), encoded by k141_83380_3992_2532.
- ATP + CoA + fa11 -> AMP + PPi + fa11coa in the cytosol. FACOAL170(ISO) (EC 6.2.1.2, 6.2.1.3), encoded by k141_83380_3992_2532.
- H+ + Octanoyl-ACP + Malonyl-acyl-carrierprotein- -> CO2 + 3-oxodecanoyl-acp + ACP in the cytosol. Octanoyl-[acyl-carrier protein]:malonyl-[acyl-carrier-protein] C-acyltransferase (decarboxylating) (EC 2.3.1.179, 2.3.1.41), encoded by k141_155425_738_1967.
- Acetyl-CoA + ACP <-> CoA + Acetyl-ACP in the cytosol. 3-oxoacyl-[acyl-carrier-protein] synthase III, beta-ketoacyl-ACP synthase III / 3-ketoacyl-acyl carrier protein synthase III (KAS III) (EC 2.3.1.179), encoded by k141_155425_738_1967.
- H+ + Malonyl-acyl-carrierprotein- + Acetyl-ACP -> CO2 + ACP + Acetoacetyl-ACP in the cytosol. Acyl-[acyl-carrier-protein]:malonyl-[acyl-carrier-protein] C-acyltransferase (decarboxylating) (EC 2.3.1.179, 2.3.1.41), encoded by k141_155425_738_1967.
- H+ + Myristoyl-ACP + Malonyl-acyl-carrierprotein- -> CO2 + ACP + 3-oxohexadecanoyl-acp in the cytosol. Tetradecanoyl-[acyl-carrier protein]:malonyl-[acyl-carrier-protein] C-acyltransferase (decarboxylating) (EC 2.3.1.179, 2.3.1.41), encoded by k141_155425_738_1967.
- H+ + Dodecanoyl-ACP + Malonyl-acyl-carrierprotein- -> CO2 + ACP + 3-oxotetradecanoyl-acp in the cytosol. dodecanoyl-[acyl-carrier-protein]:malonyl-[acyl-carrier-protein] C-acyltransferase (decarboxylating) (EC 2.3.1.179, 2.3.1.41), encoded by k141_155425_738_1967.
- H+ + Butyryl-ACP + Malonyl-acyl-carrierprotein- -> CO2 + ACP + 3-Oxohexanoyl-[acp] in the cytosol. butyryl-[acyl-carrier protein]:malonyl-[acyl-carrier-protein] C-acyltransferase (decarboxylating) (EC 2.3.1.179, 2.3.1.41), encoded by k141_155425_738_1967.
- H+ + Decanoyl-ACP + Malonyl-acyl-carrierprotein- -> CO2 + ACP + 3-oxododecanoyl-acp in the cytosol. Decanoyl-[acyl-carrier protein]:malonyl-[acyl-carrier-protein] C-acyltransferase (decarboxylating) (EC 2.3.1.179, 2.3.1.41), encoded by k141_155425_738_1967.
- H+ + Hexanoyl-ACP + Malonyl-acyl-carrierprotein- -> CO2 + ACP + 3-oxooctanoyl-acp in the cytosol. hexanoyl-[acyl-carrier protein]:malonyl-[acyl-carrier-protein] C-acyltransferase (decarboxylating) (EC 2.3.1.179, 2.3.1.41), encoded by k141_155425_738_1967.
- ATP + CoA + Myristic acid -> H+ + AMP + PPi + Myristoyl-CoA in the cytosol. acyl-coenzyme A ligase (EC 6.2.1.2, 6.2.1.3), encoded by k141_83380_3992_2532.
- H2O + Dodecanoyl-ACP -> H+ + ACP + ddca in the cytosol. Dodecanoyl-[acyl-carrier-protein] hydrolase (EC 3.1.2.21), encoded by k141_91140_3091_923.
- ATP + CoA + ddca -> H+ + AMP + PPi + Lauroyl-CoA in the cytosol. acyl-coenzyme A ligase (EC 6.2.1.2, 6.2.1.3), encoded by k141_83380_3992_2532.
- H+ + Malonyl-acyl-carrierprotein- + cis-dec-3-enoyl-[acyl-carrier protein] -> CO2 + ACP + 3-oxo-cis-dodec-5-enoyl-[acyl-carrier protein] in the cytosol. 3-oxoacyl-[acyl-carrier-protein] synthase (n-C12:1) (EC 2.3.1.179, 2.3.1.41), encoded by k141_155425_738_1967.
- H+ + Malonyl-acyl-carrierprotein- + cis-dodec-5-enoyl-[acyl-carrier protein] -> CO2 + ACP + 3-oxo-cis-myristol-7-eoyl-[acyl-carrier protein] in the cytosol. 3-oxoacyl-[acyl-carrier-protein] synthase (n-C14:1) (EC 2.3.1.179, 2.3.1.41), encoded by k141_155425_738_1967.
- H+ + Malonyl-acyl-carrierprotein- + Tetradecenoyl-ACP -> CO2 + ACP + 3-oxo-cis-palm-9-eoyl-[acyl-carrier protein] in the cytosol. 3-oxoacyl-[acyl-carrier-protein] synthase (n-C16:1) (EC 2.3.1.179, 2.3.1.41), encoded by k141_155425_738_1967.
- H+ + Malonyl-acyl-carrierprotein- + Palmitoyl-ACP -> CO2 + ACP + 3-Oxooctadecanoyl-[acyl-carrier protein] in the cytosol. 3-oxoacyl-[acyl-carrier-protein] synthase (n-C18:0) (EC 2.3.1.179, 2.3.1.41), encoded by k141_155425_738_1967.
- H+ + Malonyl-acyl-carrierprotein- + Hexadecenoyl-ACP -> CO2 + ACP + 3-oxo-cis-vacc-11-enoyl-[acyl-carrier protein] in the cytosol. 3-oxoacyl-[acyl-carrier-protein] synthase (n-C18:1) (EC 2.3.1.179, 2.3.1.41), encoded by k141_155425_738_1967.
- ATP [cytosol] + CoA [cytosol] + H+ [extracellular space] + Decanoate [extracellular space] -> 2 H+ [cytosol] + AMP [cytosol] + PPi [cytosol] + Decanoyl-CoA [cytosol]. fatty-acid-CoA ligase (decanoate transport via vectoral Co-A coupling) (EC 6.2.1.2, 6.2.1.3), encoded by k141_83380_3992_2532.
- ATP [cytosol] + CoA [cytosol] + H+ [extracellular space] + ddca [extracellular space] -> 2 H+ [cytosol] + AMP [cytosol] + PPi [cytosol] + Lauroyl-CoA [cytosol]. fatty-acid-CoA ligase (dodecanoate transport via vectoral Co-A coupling) (EC 6.2.1.2, 6.2.1.3), encoded by k141_83380_3992_2532.
- ATP [cytosol] + CoA [cytosol] + H+ [extracellular space] + Myristic acid [extracellular space] -> 2 H+ [cytosol] + AMP [cytosol] + PPi [cytosol] + Myristoyl-CoA [cytosol]. fatty-acid-CoA ligase (tetradecanoate transport via vectoral Co-A coupling) (EC 6.2.1.2, 6.2.1.3), encoded by k141_83380_3992_2532.
- ATP [cytosol] + CoA [cytosol] + H+ [extracellular space] + tetradecenoate [extracellular space] -> H+ [cytosol] + AMP [cytosol] + PPi [cytosol] + Tetradecenoyl-CoA [cytosol]. fatty-acid-CoA ligase (tetradecenoate transport via vectoral Co-A coupling) (EC 6.2.1.2, 6.2.1.3), encoded by k141_83380_3992_2532.
- ATP [cytosol] + CoA [cytosol] + H+ [extracellular space] + Palmitate [extracellular space] -> 2 H+ [cytosol] + AMP [cytosol] + PPi [cytosol] + Palmitoyl-CoA [cytosol]. fatty-acid-CoA ligase (hexadecanoate transport via vectoral Co-A coupling) (EC 6.2.1.2, 6.2.1.3), encoded by k141_83380_3992_2532.
- ATP [cytosol] + CoA [cytosol] + H+ [extracellular space] + hexadecenoate [extracellular space] -> H+ [cytosol] + AMP [cytosol] + PPi [cytosol] + Hexadecenoyl-CoA [cytosol]. fatty-acid-CoA ligase (hexadecenoate transport via vectoral Co-A coupling) (EC 6.2.1.2, 6.2.1.3), encoded by k141_83380_3992_2532.
- ATP [cytosol] + CoA [cytosol] + H+ [extracellular space] + ocdca [extracellular space] -> 2 H+ [cytosol] + AMP [cytosol] + PPi [cytosol] + strcoa [cytosol]. fatty-acid-CoA ligase (octadecanoate transport via vectoral Co-A coupling) (EC 6.2.1.2, 6.2.1.3), encoded by k141_83380_3992_2532.
- ATP [cytosol] + CoA [cytosol] + H+ [extracellular space] + octadecenoate [extracellular space] -> H+ [cytosol] + AMP [cytosol] + PPi [cytosol] + Octadecenoyl-CoA [cytosol]. fatty-acid-CoA ligase (octadecenoate transport via vectoral Co-A coupling) (EC 6.2.1.2, 6.2.1.3), encoded by k141_83380_3992_2532.
- ATP [cytosol] + CoA [cytosol] + H+ [extracellular space] + Hexanoate [extracellular space] -> 2 H+ [cytosol] + AMP [cytosol] + PPi [cytosol] + Hexanoyl-CoA [cytosol]. fatty-acid-CoA ligase (hexanoate transport via vectoral Co-A coupling) (EC 6.2.1.2, 6.2.1.3), encoded by k141_83380_3992_2532.
- ATP [cytosol] + CoA [cytosol] + H+ [extracellular space] + octanoate [extracellular space] -> 2 H+ [cytosol] + AMP [cytosol] + PPi [cytosol] + Octanoyl-CoA [cytosol]. fatty-acid-CoA ligase (octanoate transport via vectoral Co-A coupling) (EC 6.2.1.2, 6.2.1.3), encoded by k141_83380_3992_2532.
- ATP + CoA + octanoate -> H+ + AMP + PPi + Octanoyl-CoA in the cytosol. octanoyl-CoA ligase (EC 6.2.1.2, 6.2.1.3), encoded by k141_83380_3992_2532.
- ATP + CoA + octadecynoate -> AMP + PPi + Octadecynoyl-CoA in the cytosol. fatty-acid--CoA ligase (octadecynoate) (EC 6.2.1.2, 6.2.1.3), encoded by k141_83380_3992_2532.
- ATP + CoA + ocdca -> H+ + AMP + PPi + strcoa in the cytosol. acyl-coenzyme A ligase (EC 6.2.1.2, 6.2.1.3), encoded by k141_83380_3992_2532.
- ATP + CoA + Decanoate -> H+ + AMP + PPi + Decanoyl-CoA in the cytosol. fatty-acid--CoA ligase (decanoate), peroxisomal (EC 6.2.1.2, 6.2.1.3), encoded by k141_83380_3992_2532.
- ATP + CoA + Fatty acid (Iso-C16:1) <-> H+ + AMP + PPi + Iso-C16:1 CoA in the cytosol. fatty-acid--CoA ligase (Iso-C16:1) (EC 6.2.1.2, 6.2.1.3), encoded by k141_83380_3992_2532.
- ATP + CoA + Fatty acid (Anteiso-C17:1) <-> H+ + AMP + PPi + Anteiso-C17:1 CoA in the cytosol. fatty-acid--CoA ligase (anteiso-C17:1) (EC 6.2.1.2, 6.2.1.3), encoded by k141_83380_3992_2532.
- ATP + CoA + Fatty acid (Iso-C17:1) <-> H+ + AMP + PPi + Iso-C17:1 CoA in the cytosol. fatty-acid--CoA ligase (Iso-C17:1) (EC 6.2.1.2, 6.2.1.3), encoded by k141_83380_3992_2532.
- ATP + CoA + fa1 -> AMP + PPi + Iso-C14:0 CoA in the cytosol. fatty-acid--CoA ligase (Iso-C14:0) (EC 6.2.1.2, 6.2.1.3), encoded by k141_83380_3992_2532.
- ATP + CoA + fa4 -> AMP + PPi + Anteiso-C15:0 CoA in the cytosol. fatty-acid--CoA ligase (anteiso-C15:0) (EC 6.2.1.2, 6.2.1.3), encoded by k141_83380_3992_2532.
- ATP + CoA + fa3 -> AMP + PPi + Iso-C15:0 CoA in the cytosol. fatty-acid--CoA ligase (Iso-C15:0) (EC 6.2.1.2, 6.2.1.3), encoded by k141_83380_3992_2532.
- ATP + CoA + fa6 -> AMP + PPi + Iso-C16:0 CoA in the cytosol. fatty-acid--CoA ligase (Iso-C16:0) (EC 6.2.1.2, 6.2.1.3), encoded by k141_83380_3992_2532.
- ATP + CoA + fa11 -> AMP + PPi + Iso-C17:0 CoA in the cytosol. fatty-acid--CoA ligase (Iso-C17:0) (EC 6.2.1.2, 6.2.1.3), encoded by k141_83380_3992_2532.
- ATP + CoA + Oleate -> H+ + AMP + PPi + cis-octadec-9-enoyl-coa in the cytosol. acyl coa transferase (c18:1(c9)) (EC 6.2.1.2, 6.2.1.3), encoded by k141_83380_3992_2532.
- 12 H+ + 8 NADPH + 4 Malonyl-acyl-carrierprotein- + Iso-C6:0 ACP -> 4 H2O + 4 CO2 + 8 NADP + 4 ACP + Iso-C14:0 ACP in the cytosol. b-ketoacyl synthetase (Iso-C14:0) (EC 2.3.1.179, 2.3.1.41), encoded by k141_155425_738_1967.
- 12 H+ + 8 NADPH + 4 Malonyl-acyl-carrierprotein- + Iso-C7:0 ACP -> 4 H2O + 4 CO2 + 8 NADP + 4 ACP + iso-C15:0 ACP in the cytosol. b-ketoacyl synthetase (Iso-C15:0) (EC 2.3.1.179, 2.3.1.41), encoded by k141_155425_738_1967.
- 15 H+ + 10 NADPH + 5 Malonyl-acyl-carrierprotein- + Fatty Acid (n-C5:0 ACP) -> 5 H2O + 5 CO2 + 10 NADP + 5 ACP + pentadecanoyl-ACP (n-C15:0ACP) in the cytosol. b-ketoacyl synthetase (C15:0) (EC 2.3.1.179, 2.3.1.41), encoded by k141_155425_738_1967.
- 15 H+ + 10 NADPH + 5 Malonyl-acyl-carrierprotein- + Iso-C6:0 ACP -> 5 H2O + 5 CO2 + 10 NADP + 5 ACP + Iso-C16:0 ACP in the cytosol. b-ketoacyl synthetase (Iso-C16:0) (EC 2.3.1.179, 2.3.1.41), encoded by k141_155425_738_1967.
- 18 H+ + 12 NADPH + 6 Malonyl-acyl-carrierprotein- + Fatty Acid (n-C5:0 ACP) -> 6 H2O + 6 CO2 + 12 NADP + 6 ACP + heptadecanoyl-ACP (n-C17:0ACP) in the cytosol. b-ketoacyl synthetase (C17:0) (EC 2.3.1.179, 2.3.1.41), encoded by k141_155425_738_1967.
- H+ + Malonyl-acyl-carrierprotein- -> CO2 + Acetyl-ACP in the cytosol. MALONYL-ACPDECARBOX-RXN (EC 2.3.1.179, 2.3.1.41), encoded by k141_155425_738_1967.

Genes: k141_83380_3992_2532, k141_155425_738_1967, k141_91140_3091_923

Subsystem: PWY-8279